Pathway: Glycolysis / Gluconeogenesis - Rhizobium sp. N731
KEGG pathway rhx00010
Organism: Rhizobium sp. N731 (Prokaryotes > Bacteria > Alphaproteobacteria > Rhizobium)
Projected from a reference pathway through KEGG orthologs, so not all of it need apply to this organism.
Class: Metabolism > Carbohydrate metabolism

Glycolysis is the process of converting glucose into pyruvate and generating small amounts of ATP (energy) and NADH (reducing power). It is a central pathway that produces important precursor metabolites: six-carbon compounds of glucose-6P and fructose-6P and three-carbon compounds of glycerone-P, glyceraldehyde-3P, glycerate-3P, phosphoenolpyruvate, and pyruvate. Acetyl-CoA, another important precursor metabolite, is produced by oxidative decarboxylation of pyruvate. When the enzyme genes of this pathway are examined in completely sequenced genomes, the reaction steps of three-carbon compounds from glycerone-P to pyruvate form a conserved core module, which is found in almost all organisms and which sometimes contains operon structures in bacterial genomes. Gluconeogenesis is a synthesis pathway of glucose from noncarbohydrate precursors. It is essentially a reversal of glycolysis with minor variations of alternative paths.

## Glycolysis, core module involving three-carbon compounds (module M00002, complete in this genome)
Step 1: Glycerone phosphate <=> D-Glyceraldehyde 3-phosphate. D-Glyceraldehyde 3-phosphate <=> Glycerone phosphate (R01015, EC 5.3.1.1). Catalysed by triosephosphate isomerase (TIM): tpiA-1 (AMK02_CH02255).
Step 2: D-Glyceraldehyde 3-phosphate <=> 3-Phospho-D-glyceroyl phosphate. D-Glyceraldehyde 3-phosphate + Orthophosphate + NAD+ <=> 3-Phospho-D-glyceroyl phosphate + NADH + H+ (R01061, EC 1.2.1.12). Catalysed by glyceraldehyde 3-phosphate dehydrogenase (phosphorylating): gap (AMK02_CH03606).
Step 3: 3-Phospho-D-glyceroyl phosphate <=> 3-Phospho-D-glycerate. ATP + 3-Phospho-D-glycerate <=> ADP + 3-Phospho-D-glyceroyl phosphate (R01512, EC 2.7.2.3). Catalysed by phosphoglycerate kinase: pgk (AMK02_CH03610).
Step 4: 3-Phospho-D-glycerate <=> 2-Phospho-D-glycerate. 2-Phospho-D-glycerate <=> 3-Phospho-D-glycerate (R01518, EC 5.4.2.11). Catalysed by 2,3-bisphosphoglycerate-dependent phosphoglycerate mutase: gpmA-1 (AMK02_CH00176), AMK02_CH02425, gpmA-2 (AMK02_PC00152).
Step 5: 2-Phospho-D-glycerate <=> Phosphoenolpyruvate. 2-Phospho-D-glycerate <=> Phosphoenolpyruvate + H2O (R00658, EC 4.2.1.11). Catalysed by enolase 1/2/3: eno (AMK02_CH02002).
Step 6: Phosphoenolpyruvate => Pyruvate. ATP + Pyruvate <=> ADP + Phosphoenolpyruvate (R00200, EC 2.7.1.40). Catalysed by pyruvate kinase: AMK02_CH03655.

## Pyruvate oxidation, pyruvate => acetyl-CoA (module M00307, complete in this genome)
Step 1: Pyruvate + Thiamin diphosphate => 2-(alpha-Hydroxyethyl)thiamine diphosphate. Pyruvate + Thiamin diphosphate <=> 2-(alpha-Hydroxyethyl)thiamine diphosphate + CO2 (R00014, EC 1.2.4.1). Catalysed by pyruvate dehydrogenase E1 component subunit alpha: pdhA (AMK02_CH02004); pyruvate dehydrogenase E1 component subunit beta: pdhB (AMK02_CH02005).
Step 2: 2-(alpha-Hydroxyethyl)thiamine diphosphate + Enzyme N6-(lipoyl)lysine <=> [Dihydrolipoyllysine-residue acetyltransferase] S-acetyldihydrolipoyllysine + Thiamin diphosphate (R03270, EC 1.2.4.1). Catalysed by pyruvate dehydrogenase E1 component subunit alpha: pdhA; pyruvate dehydrogenase E1 component subunit beta: pdhB.
Step 3: [Dihydrolipoyllysine-residue acetyltransferase] S-acetyldihydrolipoyllysine <=> Acetyl-CoA + Enzyme N6-(dihydrolipoyl)lysine. Acetyl-CoA + Enzyme N6-(dihydrolipoyl)lysine <=> CoA + [Dihydrolipoyllysine-residue acetyltransferase] S-acetyldihydrolipoyllysine (R02569, EC 2.3.1.12). Catalysed by pyruvate dehydrogenase E2 component (dihydrolipoyllysine-residue acetyltransferase): pdhC (AMK02_CH02006).
* Alternative to steps 1-3: Pyruvate => Acetyl-CoA. Pyruvate + CoA + NAD+ <=> Acetyl-CoA + CO2 + NADH + H+ (R00209, EC 1.2.1.104). Catalysed by pyruvate dehydrogenase E1 component subunit alpha: pdhA; pyruvate dehydrogenase E1 component subunit beta: pdhB; dihydrolipoyl dehydrogenase: lpdA (AMK02_CH02009), AMK02_CH04008, lpdV (AMK02_PB00090); pyruvate dehydrogenase E2 component (dihydrolipoyllysine-residue acetyltransferase): pdhC.
Step 4: Enzyme N6-(dihydrolipoyl)lysine <=> Enzyme N6-(lipoyl)lysine. Enzyme N6-(dihydrolipoyl)lysine + NAD+ <=> Enzyme N6-(lipoyl)lysine + NADH + H+ (R07618, EC 1.8.1.4). Catalysed by dihydrolipoyl dehydrogenase: lpdA, AMK02_CH04008, lpdV.

## Glycolysis (Embden-Meyerhof pathway), glucose => pyruvate (module M00001, partly present)
Step 1: alpha-D-Glucose => alpha-D-Glucose 6-phosphate. ATP + alpha-D-Glucose <=> ADP + alpha-D-Glucose 6-phosphate (R01786, EC 2.7.1.2). Catalysed by glucokinase: glk (AMK02_CH00179).
Step 2: alpha-D-Glucose 6-phosphate <=> D-Fructose 6-phosphate (R13199, EC 5.3.1.9). Catalysed by glucose-6-phosphate isomerase: pgi (AMK02_CH00494).
Step 3: D-Fructose 6-phosphate => D-Fructose 1,6-bisphosphate. Reaction R00756 or R05805. No gene is listed for this step.
Step 4: D-Fructose 1,6-bisphosphate <=> Glycerone phosphate + D-Glyceraldehyde 3-phosphate (R01068, EC 4.1.2.13). Catalysed by fructose-bisphosphate aldolase, class I: AMK02_CH03611.
Step 5: Glycerone phosphate <=> D-Glyceraldehyde 3-phosphate. Reaction R01015 (tpiA-1), as in step 1 of module M00002.
Step 6: D-Glyceraldehyde 3-phosphate <=> 3-Phospho-D-glyceroyl phosphate. Reaction R01061 (gap), as in step 2 of module M00002.
Step 7: 3-Phospho-D-glyceroyl phosphate <=> 3-Phospho-D-glycerate. Reaction R01512 (pgk), as in step 3 of module M00002.
Step 8: 3-Phospho-D-glycerate <=> 2-Phospho-D-glycerate. Reaction R01518 (gpmA-1, AMK02_CH02425, gpmA-2), as in step 4 of module M00002.
Step 9: 2-Phospho-D-glycerate <=> Phosphoenolpyruvate. Reaction R00658 (eno), as in step 5 of module M00002.
Step 10: Phosphoenolpyruvate => Pyruvate. Reaction R00200 (AMK02_CH03655), as in step 6 of module M00002.

## Further reactions
* Oxaloacetate => Phosphoenolpyruvate. ATP + Oxaloacetate <=> ADP + Phosphoenolpyruvate + CO2 (R00341, EC 4.1.1.49). Catalysed by phosphoenolpyruvate carboxykinase (ATP): pckA (AMK02_CH00037).
* alpha-D-Glucose <=> beta-D-Glucose (R01602, EC 5.1.3.3). Catalysed by aldose 1-epimerase: AMK02_CH03814, galM (AMK02_CH04160).
* beta-D-Glucose => beta-D-Glucose 6-phosphate. ATP + beta-D-Glucose <=> ADP + beta-D-Glucose 6-phosphate (R01600, EC 2.7.1.2). Catalysed by glucokinase: glk.
* alpha-D-Glucose 6-phosphate <=> beta-D-Glucose 6-phosphate (R02739, EC 5.3.1.9). Catalysed by glucose-6-phosphate isomerase: pgi.
* alpha-D-Glucose 6-phosphate <=> beta-D-Fructose 6-phosphate (R02740, EC 5.3.1.9). Catalysed by glucose-6-phosphate isomerase: pgi.
* D-Fructose 6-phosphate <=> D-Fructose 1,6-bisphosphate. Diphosphate + D-Fructose 6-phosphate <=> Orthophosphate + D-Fructose 1,6-bisphosphate (R00764, EC 2.7.1.90). Catalysed by diphosphate-dependent phosphofructokinase: AMK02_CH02960.
* Pyruvate <=> Phosphoenolpyruvate. ATP + Pyruvate + Orthophosphate <=> AMP + Phosphoenolpyruvate + Diphosphate (R00206, EC 2.7.9.1). Catalysed by pyruvate, orthophosphate dikinase: ppdK (AMK02_CH01046).
* Acetate => Acetyl-CoA. ATP + Acetate + CoA <=> AMP + Diphosphate + Acetyl-CoA (R00235, EC 6.2.1.1). Catalysed by acetyl-CoA synthetase: AMK02_CH03881, acsA (AMK02_CH04248).
* Acetaldehyde <=> Acetate. Acetaldehyde + NAD+ + H2O <=> Acetate + NADH + H+ (R00710, EC 1.2.1.3). Catalysed by aldehyde dehydrogenase (NAD+): AMK02_PD00293, AMK02_PD00317.
* Acetaldehyde <=> Acetate. Acetaldehyde + NADP+ + H2O <=> Acetate + NADPH + H+ (R00711, EC 1.2.1.-). Catalysed by aldehyde dehydrogenase: AMK02_CH03845.
* Ethanol <=> Acetaldehyde. Ethanol + NADP+ <=> Acetaldehyde + NADPH + H+ (R00746, EC 1.1.1.2). Catalysed by alcohol dehydrogenase (NADP+): adhC (AMK02_CH02849).
* Ethanol <=> Acetaldehyde. Ethanol + NAD+ <=> Acetaldehyde + NADH + H+ (R00754, EC 1.1.1.1). Catalysed by S-(hydroxymethyl)glutathione dehydrogenase / alcohol dehydrogenase: adhI-2 (AMK02_CH02296), adhI-1 (AMK02_PD00342); alcohol dehydrogenase, propanol-preferring: adhA-1 (AMK02_CH00634), AMK02_CH01233, AMK02_PC00037.
* D-Glucose 1-phosphate <=> alpha-D-Glucose 6-phosphate (R00959, EC 5.4.2.2). Catalysed by phosphoglucomutase: pgm (AMK02_CH03712).

## Compounds on the reference map, across all species
Pyruvate; Acetyl-CoA; D-Glucose; Acetate; Oxaloacetate; Thiamin diphosphate; Phosphoenolpyruvate; Acetaldehyde; D-Fructose 6-phosphate; D-Glucose 1-phosphate; Glycerone phosphate; D-Glyceraldehyde 3-phosphate; (S)-Lactate; 3-Phospho-D-glycerate; beta-D-Glucose; 3-Phospho-D-glyceroyl phosphate; alpha-D-Glucose; D-Fructose 1,6-bisphosphate; Ethanol; 2-Phospho-D-glycerate; alpha-D-Glucose 6-phosphate; 2,3-Bisphospho-D-glycerate; beta-D-Glucose 6-phosphate; Salicin; 2-(alpha-Hydroxyethyl)thiamine diphosphate; Arbutin; Arbutin 6-phosphate; Salicin 6-phosphate; Enzyme N6-(lipoyl)lysine; Enzyme N6-(dihydrolipoyl)lysine; [Dihydrolipoyllysine-residue acetyltransferase] S-acetyldihydrolipoyllysine

## Modules complete in this genome
* Glycolysis, core module involving three-carbon compounds (M00002)
* Pyruvate oxidation, pyruvate => acetyl-CoA (M00307)

## Related pathways
* Citrate cycle (TCA cycle); Pentose phosphate pathway; Starch and sucrose metabolism; Pyruvate metabolism; Propanoate metabolism; Carbon fixation by Calvin cycle
